# De Novo Triacylglycerol Biosynthesis TG(18:0/20:4(5Z,8Z,11Z,14Z)/22:2(13Z,16Z)) (SMP0090045, PW091065)

Organism: Rattus norvegicus
Category: Metabolic
Propagated by homology from PW019513

## Description
A triglyceride (TG, triacylglycerol, TAG, or triacylglyceride) is an ester derived from glycerol and three fatty acids. Triglycerides are the main constituents of body fat in humans and other animals, as well as vegetable fat. They are also present in the blood to enable the bidirectional transference of adipose fat and blood glucose from the liver, and are a major component of human skin oils (Wikipedia). De novo biosynthesis of triglycerides is also known as the phosphatidic acid pathway, and it is mainly associated with the liver and adipose tissue. All membrane-localized enzymes are coloured dark green in the image. First, dihydroxyacetone phosphate (or glycerone phosphate) from glycolysis is used by the cytosolic enzyme glycerol-3-phosphate dehydrogenase [NAD(+)] to synthesize sn-glycerol 3-phosphate. Second, the mitochondrial outer membrane enzyme glycerol-3-phosphate acyltransferase esterifies an acyl-group to the sn-1 position of sn-glycerol 3-phosphate to form 1-acyl-sn-glycerol 3-phosphate (lysophosphatidic acid or LPA). The next three steps are localized to the endoplasmic reticulum membrane. The enzyme 1-acyl-sn-glycerol-3-phosphate acyltransferase converts LPA into phosphatidic acid (1,2-diacyl-sn-glycerol 3-phosphate) by esterifying an acyl-group to the sn-2 position of the glycerol backbone. Next, magnesium-dependent phosphatidate phosphatase catalyzes the conversion of phosphatidic acid into diacylglycerol. Last, the enzyme diacylglycerol O-acyltransferase synthesizes triacylglycerol from diacylglycerol and a fatty acyl-CoA.

## Reactions
1. NADH + Dihydroxyacetone phosphate + Hydrogen Ion => NAD + Glycerol 3-phosphate; catalyst: Glycerol-3-phosphate dehydrogenase [NAD(+)], cytoplasmic (Gpd1l)
2. Stearoyl-CoA + Glycerol 3-phosphate => Coenzyme A + LPA(18:0/0:0); catalyst: Glycerol-3-phosphate acyltransferase 2, mitochondrial (Gpat2)
3. Transport: LPA(18:0/0:0) [Mitochondrial Outer Membrane] => LPA(18:0/0:0) [Endoplasmic Reticulum Membrane]
4. LPA(18:0/0:0) + Arachidonyl-CoA => Coenzyme A + PA(18:0/20:4(5Z,8Z,11Z,14Z)); catalyst: 1-acylglycerol-3-phosphate O-acyltransferase 1
5. Water + PA(18:0/20:4(5Z,8Z,11Z,14Z)) => DG(18:0/20:4(5Z,8Z,11Z,14Z)/0:0) + Phosphate; catalyst: Lipin 2
6. DG(18:0/20:4(5Z,8Z,11Z,14Z)/0:0) + Docosadienoyl-CoA => Coenzyme A + TG(18:0/20:4(5Z,8Z,11Z,14Z)/22:2(13Z,16Z)); catalyst: Diacylglycerol O-acyltransferase (Dgat1)

## Linked pathways
Glycolysis via Dihydroxyacetone phosphate

## Proteins
Glycerol-3-phosphate dehydrogenase [NAD(+)] (Gpd1l, D3ZAP9); Glycerol-3-phosphate acyltransferase 2, mitochondrial (Gpat2, D3ZI76); 1-acylglycerol-3-phosphate O-acyltransferase 1; Lipin 2; Diacylglycerol O-acyltransferase 1 (Dgat1, Q9ERM3)

## Metabolites
Arachidonyl-CoA; Coenzyme A; DG(18:0/20:4(5Z,8Z,11Z,14Z)/0:0); Dihydroxyacetone phosphate; Docosadienoyl-CoA; Glycerol 3-phosphate; Hydrogen Ion; LPA(18:0/0:0); NAD; NADH; PA(18:0/20:4(5Z,8Z,11Z,14Z)); Phosphate; Stearoyl-CoA; TG(18:0/20:4(5Z,8Z,11Z,14Z)/22:2(13Z,16Z)); Water